One subsystem of Alcanivorax-pacificus (paromita98/RECONSTRUCTION-OF-GENOME-SCALE-METABOLIC-MODEL), a genome-scale metabolic model of Isoalcanivorax pacificus: 3 reactions and 7 genes.

- 2 H+ + NADH + beta-Alanine ⇌ H2O + NAD + 3-Aminopropanal in the cytosol. 3-aminopropanal:NAD+ oxidoreductase (EC 1.2.1.5), encoded by NZ_CP004387_1_122227_120842 or NZ_CP004387_1_1313440_1312046 or NZ_CP004387_1_1556280_1557737 or NZ_CP004387_1_1605592_1607118 or NZ_CP004387_1_2084304_2082997 or NZ_CP004387_1_773321_771885.
- H2O + NAD + 4-Aminobutanal → 2 H+ + NADH + GABA in the cytosol. 4-aminobutanal:NAD+ 1-oxidoreductase (EC 1.2.1.3, 1.1.1.70), encoded by NZ_CP004387_1_122227_120842 or NZ_CP004387_1_1313440_1312046 or NZ_CP004387_1_1556292_1557737 or NZ_CP004387_1_1605592_1607118 or NZ_CP004387_1_2084304_2082997 or NZ_CP004387_1_773321_771885.
- 2 H2O + NAD + 1-Pyrroline → 2 H+ + NADH + GABA in the cytosol. 1-pyrroline dehydrogenase (EC 1.2.1.19, 1.5.1.35), encoded by NZ_CP004387_1_1556292_1557737 or NZ_CP004387_1_1605592_1607118 or NZ_CP004387_1_773321_771885.

Subsystem: putrescine degradation V